One subsystem of 2702.167 (emmamglass/bacterialvaginosis_interactions), a genome-scale metabolic model of Gardnerella vaginalis: 3 reactions and 6 genes.
The model file names no subsystems; reactions are grouped by the subsystem or pathway that their identifiers have in BiGG, VMH, KEGG or MetaCyc, so a group may be only a fragment of its pathway.
The model names genes by KEGG entries, such as mah:MEALZ_2286. These are probably homologs, not this organism's own genes.

- Nitrite + 3 NADH + 4 H+ -> NH4OH + H2O + 3 NAD in the cytosol. ammonium-hydroxide:NADP+ oxidoreductase (EC 1.7.1.4), encoded by mah:MEALZ_2286.
- N2 + 8 Reducedferredoxin + 16 H2O + 16 ATP <-> 8 Oxidizedferredoxin + H2 + 16 ADP + 16 Phosphate + 2 NH3 + 6 H+ in the cytosol. reduced ferredoxin:dinitrogen oxidoreductase (ATP-hydrolysing) (EC 1.18.6.1), encoded by cyp:PCC8801_1785 or mmob:F6R98_04795.
- Carbamate + ATP <-> ADP + Carbamoylphosphate in the cytosol. ATP:carbamate phosphotransferase (EC 2.7.2.2), encoded by haxi:HAALTHF_04080n or gvg:HMPREF0421_20758 or gvg:HMPREF0421_20757.

Genes: mah:MEALZ_2286, cyp:PCC8801_1785, mmob:F6R98_04795, haxi:HAALTHF_04080n, gvg:HMPREF0421_20758, gvg:HMPREF0421_20757

Subsystem: Nitrogen metabolism